model_1 (rafaefarrukh/BSc_Thesis): Glycolysis / Gluconeogenesis
Organism: an organism or community that the file does not name
23 reactions and 38 genes.
The model file names no subsystems; reactions are grouped by the subsystem or pathway that their identifiers have in BiGG, VMH, KEGG or MetaCyc, so a group may be only a fragment of its pathway.

- Ethanol + NADP+ -> Acetaldehyde + H+ + NADPH in the cytosol. Alcohol dehydrogenase (ethanol, NADP) (EC 1.1.1.1, 1.1.1.184, 1.1.1.2, 1.1.1.21, 1.1.1.71), encoded by BHNFPM_00823 or BHNFPM_00840. Closed in the default model.
- D-Glycerate 2-phosphate <-> H2O + Phosphoenolpyruvate in the cytosol. Enolase (EC 4.2.1.11), encoded by BHNFPM_03655.
- ADP + H+ + Phosphoenolpyruvate -> ATP + Pyruvate in the cytosol. Pyruvate kinase (EC 2.7.1.40), encoded by BHNFPM_03214.
- L-Lactate + NAD+ <-> H+ + NADH + Pyruvate in the cytosol. L-lactate dehydrogenase (EC 1.1.1.27), encoded by BHNFPM_01548.
- CoA + NAD+ + Pyruvate -> Acetyl-CoA + CO2 + NADH in the cytosol. Pyruvate dehydrogenase (EC 1.2.1.51, 1.2.4.1, 1.8.1.4, 2.3.1.12), encoded by BHNFPM_00322 or BHNFPM_00542 or (BHNFPM_01868 and BHNFPM_01869 and BHNFPM_01870 and BHNFPM_01871) or (BHNFPM_01869 and BHNFPM_03304 and BHNFPM_01870 and BHNFPM_01871).
- CoA + 2 Oxidized ferredoxin + Pyruvate -> Acetyl-CoA + CO2 + 2 Reduced ferredoxin + H+ in the cytosol. Pyruvate-ferredoxin oxidoreductase (EC 1.2.7.1, 1.2.7.11), no gene assigned.
- D-Glucose 1-phosphate + H2O -> D-Glucose + Phosphate in the cytosol. Glucose-1-phosphatase (EC 3.1.3.10), encoded by BHNFPM_01175 or BHNFPM_03398.
- D-Glucose (glc__bD_c) <-> D-Glucose (glc__D_c) in the cytosol. Aldose 1-epimerase (glucose), encoded by BHNFPM_03863.
- ATP + D-Glucose -> ADP + D-Glucose 6-phosphate + H+ in the cytosol. Hexokinase (D-glucose:ATP) (EC 2.7.1.1, 2.7.1.2), encoded by BHNFPM_00377 or BHNFPM_02913 or BHNFPM_03981.
- D-Glucose 6-phosphate + H2O -> D-Glucose + Phosphate in the cytosol. Glucose-6-phosphate phosphatase (EC 3.1.3.58, 3.1.3.9), encoded by BHNFPM_00806 or BHNFPM_01471.
- D-Glucose 6-phosphate <-> D-Fructose 6-phosphate in the cytosol. Glucose-6-phosphate isomerase (EC 5.3.1.9), encoded by BHNFPM_03421.
- ATP + D-Fructose 6-phosphate -> ADP + D-Fructose 1,6-bisphosphate + H+ in the cytosol. Phosphofructokinase (EC 2.7.1.11), encoded by BHNFPM_03215.
- D-Fructose 1,6-bisphosphate <-> Dihydroxyacetone phosphate + Glyceraldehyde 3-phosphate in the cytosol. Fructose-bisphosphate aldolase (EC 4.1.2.13), encoded by BHNFPM_04177.
- Dihydroxyacetone phosphate <-> Glyceraldehyde 3-phosphate in the cytosol. Triose-phosphate isomerase (EC 5.3.1.1), encoded by BHNFPM_03657.
- Glyceraldehyde 3-phosphate + NAD+ + Phosphate -> 3-Phospho-D-glyceroyl phosphate + H+ + NADH in the cytosol. Glyceraldehyde-3-phosphate dehydrogenase (EC 1.2.1.12, 1.2.1.59), encoded by BHNFPM_03659. Closed in the default model.
- 3-Phospho-D-glyceroyl phosphate + H+ + NADPH -> Glyceraldehyde 3-phosphate + NADP+ + Phosphate in the cytosol. Glyceraldehyde-3-phosphate dehydrogenase (NAD(P)+) (phosphorylating) (EC 1.2.1.13, 1.2.1.59), encoded by BHNFPM_03198. Closed in the default model.
- 3-Phospho-D-glycerate + ATP <-> 3-Phospho-D-glyceroyl phosphate + ADP in the cytosol. Phosphoglycerate kinase (EC 2.7.2.3), encoded by BHNFPM_03658.
- D-Fructose 1,6-bisphosphate + H2O -> D-Fructose 6-phosphate + Phosphate in the cytosol. Fructose-bisphosphatase (EC 3.1.3.11), encoded by BHNFPM_03398 or BHNFPM_04174.
- Alpha-D-glucose 6 phosphate <-> D-Fructose 6-phosphate in the cytosol. Glucose-6-phosphateisomerase,glycosome, no gene assigned.
- Dihydrolipolprotein H2S2X + NAD+ -> H+ + Lipoylprotein S2X + NADH in the cytosol. Glycine-cleavage complex (EC 1.8.1.4), encoded by BHNFPM_00322 or BHNFPM_02875 or (BHNFPM_00322 and BHNFPM_03304).
- ATP + D-Glucose 1-phosphate + H+ -> ADPglucose + Diphosphate in the cytosol. Glucose-1-phosphate adenylyltransferase (EC 2.7.7.27), encoded by BHNFPM_03363 or BHNFPM_03364 or BHNFPM_03886.
- ATP + Alpha D-glucose -> ADP + Alpha-D-glucose 6 phosphate + H+ in the cytosol. Glucokinase/hexokinase (glc-A), encoded by BHNFPM_03981.
- D-Glycerate 2-phosphate <-> 3-Phospho-D-glycerate in the cytosol. Phosphoglycerate mutase (EC 5.4.2.1, 5.4.2.11, 5.4.2.12), encoded by BHNFPM_01187 or BHNFPM_01302 or BHNFPM_02519 or BHNFPM_03632 or BHNFPM_03656 or BHNFPM_04062.